One subsystem of OCT_reduced_model_CF_WT_P2_Bio141 (LewisLabUCSD/iCHO3K), a genome-scale metabolic model of an organism or community that the file does not name: 8 reactions and 5 genes.

- h2o + pyridoxamine 5'-phosphate -> phosphate + pyridoxamine in the cytosol. hypothetical enyme (EC 3.1.3.74), encoded by Phospho2 or Pdxp.
- h2o + o2 + pyridoxamine -> ammonium + hydrogen peroxide + pyridoxal in the cytosol. 4-Methyl-2-oxopentanoate:lipoamide oxidoreductase(decarboxylating and acceptor-2-methylpropanoylating), encoded by Pnpo.
- atp c10h12n5o13p3 + pyridoxal -> H+ + adp c10h12n5o10p2 + pyridoxal 5'-phosphate in the cytosol. pyridoxal kinase (EC 2.7.1.35), encoded by Pdxk or LOC100751202.
- o2 + pyridoxine 5'-phosphate <-> hydrogen peroxide + pyridoxal 5'-phosphate in the cytosol. pyridoxine 5'-phosphate oxidase, encoded by Pnpo.
- h2o + o2 + pyridoxamine 5'-phosphate <-> ammonium + hydrogen peroxide + pyridoxal 5'-phosphate in the cytosol. pyridoxamine 5'-phosphate oxidase, encoded by Pnpo.
- h2o + pyridoxal 5'-phosphate -> phosphate + pyridoxal in the cytosol. Pyridoxal 5-phosphate phosphatase (EC 3.1.3.74), encoded by Phospho2 or Pdxp.
- h2o + pyridoxine 5'-phosphate -> phosphate + pyridoxine in the cytosol. Pyridoxine 5-phosphate phosphatase (EC 3.1.3.74), encoded by Phospho2 or Pdxp.
- o2 + pyridoxine -> hydrogen peroxide + pyridoxal in the cytosol. pyridoxine oxidase, encoded by Pnpo.

Subsystem: VITAMIN B6 METABOLISM